2014_08_27_model (marichards/methanococcus): Biotin metabolism
Organism: an organism or community that the file does not name
4 reactions and 4 genes.
The model file names no subsystems; reactions are grouped by the subsystem or pathway that their identifiers have in BiGG, VMH, KEGG or MetaCyc, so a group may be only a fragment of its pathway.

1. 6-Carboxyhyxanoate:CoA ligase (AMP-forming) (rxn02296_c0), EC 6.2.1.14
   H + CoA + ATP + Pimelate => PPi + AMP + Pimeloyl-CoA  (cytosol)
   Genes: mmp1575

2. 6-Carboxyhexanoyl-CoA:L-alanine C-carboxyhexanoyltransferase (rxn02297_c0), EC 2.3.1.47
   H + L-Alanine + Pimeloyl-CoA => CO2 + CoA + 8-Amino-7-oxononanoate  (cytosol)
   Genes: mmp1574

3. S-Adenosyl-L-methionine:8-amino-7-oxononanoate aminotransferase (rxn02312_c0), EC 2.6.1.62
   S-Adenosyl-L-methionine + 8-Amino-7-oxononanoate <=> 7-8-Diaminononanoate + S-Adenosyl-4-methylthio-2-oxobutanoate  (cytosol)
   Genes: mmp0865

4. 7,8-Diaminononanoate:carbon-dioxide cyclo-ligase (rxn02277_c0), EC 6.3.3.3
   CO2 + ATP + 7-8-Diaminononanoate => 3 H + Phosphate + ADP + Dethiobiotin  (cytosol)
   Genes: mmp1573

Genes: mmp1575, mmp1574, mmp1573, mmp0865